superpathway of chorismate metabolism in Eggerthella lenta DSM 2243
Subsystem of . (ModelSEED/MicrobiomeNotebooks), a genome-scale metabolic model of Eggerthella lenta DSM 2243. It holds 3 reactions and 3 genes.
The model file names no subsystems; reactions are grouped by the subsystem or pathway that their identifiers have in BiGG, VMH, KEGG or MetaCyc, so a group may be only a fragment of its pathway.

reaction | equation | compartment | EC | gene rule | PMID
1,4-dihydroxy-2-naphthoate octaprenyltransferase | 1-4-Dihydroxy-2-naphthoate + Farnesylfarnesylgeraniol → CO2 + PPi + 2-Demethylmenaquinol 8 | cytosol | 2.5.1.74 | LPHMCO_08095 | -
S-adenosylmethione:2-demthylmenaquinole methyltransferase (menaquinone 8) | S-Adenosyl-L-methionine + 2-Demethylmenaquinol 8 ⇌ S-Adenosyl-homocysteine + H+ + Menaquinol 8 | cytosol | 2.1.1.163 | LPHMCO_14445 | -
GTP 7,8-8,9-dihydrolase | H2O + GTP → Formate + H+ + 7,8-Dihydroneopterin 3'-triphosphate | cytosol | 3.5.4.16 | LPHMCO_00660 | -

Genes: LPHMCO_08095, LPHMCO_00660, LPHMCO_14445